Cardiolipin Biosynthesis CL(15:0/15:0/15:1(9Z)/27:1(9Z)) (PW011401)

Organism: Saccharomyces cerevisiae S288C
Source: YMDB

Reactions of these enzymes among the pathway's metabolites
1. PA(15:0/15:0) + Hydrogen Ion + Cytidine triphosphate => Pyrophosphate + CDP-DG(15:0/15:0); enzyme: Phosphatidate cytidylyltransferase (CDS1), Phosphatidate cytidylyltransferase, mitochondrial (TAM41)
2. CDP-DG(15:0/15:0) + Glycerol 3-phosphate => PGP(15:0/15:0) + Hydrogen Ion + Cytidine monophosphate; enzyme: CDP-diacylglycerol--glycerol-3-phosphate 3-phosphatidyltransferase (PGS1)
3. PGP(15:0/15:0) + Water => Phosphate + PG(15:0/15:0); enzyme: Phosphatidylglycerophosphatase GEP4, mitochondrial (GEP4)
4. PG(15:0/15:0) + CDP-DG(15:1(9Z)/27:1(9Z)) => Cytidine monophosphate + Hydrogen Ion + CL(15:0/15:0/15:1(9Z)/27:1(9Z)); enzyme: Cardiolipin synthase (CRD1)
5. CL(15:0/15:0/15:1(9Z)/27:1(9Z)) => 1-MLCL(0:0/15:0/15:0/15:1(9Z)); enzyme: Cld1p (N1P9W4)
6. 2-MLCL(15:0/15:0/15:1(9Z)/0:0) => CL(15:0/15:0/15:1(9Z)/27:1(9Z)); enzyme: Taz1p (N1NWI7)

Proteins
Probable 1-acyl-sn-glycerol-3-phosphate acyltransferase (SLC1, YDL052C, P33333); Glycerol-3-phosphate O-acyltransferase 1 (GPT1, YBL011W, P32784); Glycerol-3-phosphate O-acyltransferase 2 (GPT2, YKR067W, P36148); Lysophospholipid acyltransferase (ALE1, YOR175C, Q08548); CDP-diacylglycerol--glycerol-3-phosphate 3-phosphatidyltransferase (PGS1, YCL004W, P25578); Phosphatidate cytidylyltransferase (CDS1, YBR029C, P38221); Cardiolipin synthase (CRD1, YDL142C, Q07560); Lipase 5 (TGL5, YOR081C, Q12043); Lipase 4 (TGL4, YKR089C, P36165); Phosphatidylglycerophosphatase GEP4, mitochondrial (GEP4, YHR100C, P38812); Taz1p (N1NWI7); Cld1p (N1P9W4); Mitochondrial distribution and morphology protein 35 (MDM35, YKL053C-A, O60200); Mitochondrial distribution and morphology protein 10 (MDM10, YAL010C, P18409); Maintenance of mitochondrial morphology protein 1 (MMM1, YLL006W, P41800); Mitochondrial distribution and morphology protein 34 (MDM34, YGL219C, P53083); Phosphatidate cytidylyltransferase, mitochondrial (TAM41, YGR046W, P53230); Protein UPS1, mitochondrial (UPS1, YLR193C, Q05776); Lysophosphatidic acid:oleoyl-CoA acyltransferase 1 (LOA1, YPR139C, Q06508); Mitochondrial distribution and morphology protein 12 (MDM12, YOL009C, Q92328)

Metabolites
Coenzyme A; Glycerol 3-phosphate; Pyrophosphate; LPA(16:0/0:0); Cytidine triphosphate; Palmityl-CoA; Dihydroxyacetone phosphate; Cytidine monophosphate; NADPH; NADP; hexadec-2-enoyl-CoA; palmitoyl-CoA; hydron; water; phosphate; PA(16:0/16:1(9Z)); CL(15:0/15:0/15:1(9Z)/27:1(9Z)); 1-MLCL(0:0/15:0/15:0/15:1(9Z)); 2-MLCL(15:0/15:0/15:1(9Z)/0:0); CDP-DG(15:0/15:0); CDP-DG(15:1(9Z)/27:1(9Z)); PA(15:0/15:0); PGP(15:0/15:0); PG(15:0/15:0); Glycerone phosphate